Metabolic pathways - Bradyrhizobium symbiodeficiens (part 3 of 10)
KEGG pathway bsym01100
Organism: Bradyrhizobium symbiodeficiens (Prokaryotes > Bacteria > Alphaproteobacteria > Bradyrhizobium)
Genes are placed on KEGG's reference pathway by orthology. The organism may not use every step.

[Adenine ribonucleotide degradation, AMP => Urate (module M00958, complete in this genome)]
Step 1: AMP <=> IMP. Reaction R00181. No gene is listed for this step.
Step 2: IMP <=> Inosine. IMP + H2O <=> Inosine + Orthophosphate (R01126, EC 3.1.3.5). Catalysed by 5'-nucleotidase: CIT39_07070; 5'/3'-nucleotidase: surE (CIT39_15475).
Step 3: From the substrate of step 1: AMP <=> Adenosine. AMP + H2O <=> Adenosine + Orthophosphate (R00183, EC 3.1.3.5). Catalysed by 5'-nucleotidase: CIT39_07070; 5'/3'-nucleotidase: surE.
Step 4: Adenosine <=> Inosine. Adenosine + H2O <=> Inosine + Ammonia (R01560, EC 3.5.4.4). Catalysed by purine-nucleoside/S-methyl-5'-thioadenosine phosphorylase / adenosine deaminase: pgeF (CIT39_02590).
Step 5: Inosine <=> Hypoxanthine. Inosine + Orthophosphate <=> Hypoxanthine + alpha-D-Ribose 1-phosphate (R01863, EC 2.4.2.1). Catalysed by purine-nucleoside/S-methyl-5'-thioadenosine phosphorylase / adenosine deaminase: pgeF.
Step 6: Hypoxanthine <=> Xanthine. Hypoxanthine + NAD+ + H2O <=> Xanthine + NADH + H+ (R01768, EC 1.17.1.4). Catalysed by xanthine dehydrogenase YagR molybdenum-binding subunit: CIT39_04050, CIT39_09510; xanthine dehydrogenase YagS FAD-binding subunit: CIT39_04045, CIT39_09515; xanthine dehydrogenase small subunit: CIT39_22600; xanthine dehydrogenase YagT iron-sulfur-binding subunit: CIT39_04040, CIT39_09520.
Step 7: Xanthine <=> Urate. Xanthine + NAD+ + H2O <=> Urate + NADH + H+ (R02103, EC 1.17.1.4). Catalysed by xanthine dehydrogenase YagR molybdenum-binding subunit: CIT39_04050, CIT39_09510; xanthine dehydrogenase YagS FAD-binding subunit: CIT39_04045, CIT39_09515; xanthine dehydrogenase small subunit: CIT39_22600; xanthine dehydrogenase YagT iron-sulfur-binding subunit: CIT39_04040, CIT39_09520.

[Guanine ribonucleotide biosynthesis, IMP => GDP,GTP (module M00050, complete in this genome)]
Step 1: IMP <=> Xanthosine 5'-phosphate. IMP + NAD+ + H2O <=> Xanthosine 5'-phosphate + NADH + H+ (R01130, EC 1.1.1.205). Catalysed by IMP dehydrogenase: guaB (CIT39_11810).
Step 2: Xanthosine 5'-phosphate <=> GMP. ATP + Xanthosine 5'-phosphate + Ammonia <=> AMP + Diphosphate + GMP (R01230, EC 6.3.5.2). Catalysed by GMP synthase (glutamine-hydrolysing): guaA (CIT39_11870), CIT39_31695. Alternatively: ATP + Xanthosine 5'-phosphate + L-Glutamine + H2O <=> AMP + Diphosphate + GMP + L-Glutamate (R01231, EC 6.3.5.2). Catalysed by GMP synthase (glutamine-hydrolysing): guaA, CIT39_31695.
Step 3: GMP <=> GDP. ATP + GMP <=> ADP + GDP (R00332, EC 2.7.4.8). Catalysed by guanylate kinase: gmk (CIT39_12290).
Step 4: GDP <=> GTP. ATP + GDP <=> ADP + GTP (R00330, EC 2.7.4.6). Catalysed by nucleoside-diphosphate kinase: ndk (CIT39_12430).

[Pyrimidine ribonucleotide biosynthesis, UMP => UDP/UTP,CDP/CTP (module M00052, complete in this genome)]
Step 1: UMP <=> UDP. ATP + UMP <=> ADP + UDP (R00158, EC 2.7.4.22). Catalysed by uridylate kinase: pyrH (CIT39_16025).
Step 2: UDP <=> UTP. ATP + UDP <=> ADP + UTP (R00156, EC 2.7.4.6). Catalysed by nucleoside-diphosphate kinase: ndk.
Step 3: UTP <=> CTP. ATP + UTP + Ammonia <=> ADP + Orthophosphate + CTP (R00571, EC 6.3.4.2). Catalysed by CTP synthase: CIT39_15815. Alternatively: ATP + UTP + L-Glutamine + H2O <=> ADP + Orthophosphate + CTP + L-Glutamate (R00573, EC 6.3.4.2). Catalysed by CTP synthase: CIT39_15815.
Step 4: CTP <=> CDP. ATP + CDP <=> ADP + CTP (R00570, EC 2.7.4.6). Catalysed by nucleoside-diphosphate kinase: ndk.

[Coenzyme A biosynthesis, pantothenate => CoA (module M00120, complete in this genome)]
Step 1: Pantothenate <=> D-4'-Phosphopantothenate. ATP + Pantothenate <=> ADP + D-4'-Phosphopantothenate (R03018, EC 2.7.1.33). Catalysed by type I pantothenate kinase: coaA (CIT39_31210).
Step 2: D-4'-Phosphopantothenate <=> (R)-4'-Phosphopantothenoyl-L-cysteine. CTP + D-4'-Phosphopantothenate + L-Cysteine <=> CMP + Diphosphate + (R)-4'-Phosphopantothenoyl-L-cysteine (R04231, EC 6.3.2.5). Catalysed by phosphopantothenoylcysteine decarboxylase / phosphopantothenate---cysteine ligase: coaBC (CIT39_30685).
Step 3: (R)-4'-Phosphopantothenoyl-L-cysteine <=> Pantetheine 4'-phosphate. (R)-4'-Phosphopantothenoyl-L-cysteine <=> Pantetheine 4'-phosphate + CO2 (R03269, EC 4.1.1.36). Catalysed by phosphopantothenoylcysteine decarboxylase / phosphopantothenate---cysteine ligase: coaBC.
Step 4: Pantetheine 4'-phosphate <=> Dephospho-CoA. ATP + Pantetheine 4'-phosphate <=> Diphosphate + Dephospho-CoA (R03035, EC 2.7.7.3). Catalysed by pantetheine-phosphate adenylyltransferase: coaD (CIT39_15260).
Step 5: Dephospho-CoA <=> CoA. ATP + Dephospho-CoA <=> ADP + CoA (R00130, EC 2.7.1.24). Catalysed by dephospho-CoA kinase: coaE (CIT39_31295).

[Molybdenum cofactor biosynthesis, GTP => molybdenum cofactor (module M00880, complete in this genome)]
Step 1: GTP <=> (8S)-3',8-Cyclo-7,8-dihydroguanosine 5'-triphosphate. GTP + S-Adenosyl-L-methionine + Reduced acceptor <=> (8S)-3',8-Cyclo-7,8-dihydroguanosine 5'-triphosphate + 5'-Deoxyadenosine + L-Methionine + Acceptor (R09394, EC 4.1.99.22). Catalysed by GTP 3',8-cyclase: moaA (CIT39_10800).
Step 2: (8S)-3',8-Cyclo-7,8-dihydroguanosine 5'-triphosphate <=> Precursor Z. (8S)-3',8-Cyclo-7,8-dihydroguanosine 5'-triphosphate + H2O <=> Precursor Z + Diphosphate (R11372, EC 4.6.1.17). Catalysed by cyclic pyranopterin monophosphate synthase: moaC (CIT39_15850).
Step 3: Precursor Z <=> Molybdopterin. Precursor Z + 2 Thiocarboxy-[sulfur-carrier protein] <=> Molybdopterin + 2 Sulfur-carrier protein (R09395, EC 2.8.1.12). Catalysed by molybdopterin synthase catalytic subunit: CIT39_02455.
Step 4: Molybdopterin <=> Adenylated molybdopterin. ATP + Molybdopterin <=> Diphosphate + Adenylated molybdopterin (R09726, EC 2.7.7.75). Catalysed by molybdopterin adenylyltransferase: moaB (CIT39_05825).
Step 5: Adenylated molybdopterin <=> Molybdoenzyme molybdenum cofactor. Adenylated molybdopterin + Molybdate <=> Molybdoenzyme molybdenum cofactor + AMP + H2O (R09735, EC 2.10.1.1). Catalysed by molybdopterin molybdotransferase: CIT39_04415, CIT39_04420, glp (CIT39_04445), glp (CIT39_15880).

[GDP-D-Rha4N biosynthesis, Fru-6P => GDP-D-Rha4N (module M01006, complete in this genome)]
Step 1: D-Fructose 6-phosphate <=> D-Mannose 6-phosphate. D-Mannose 6-phosphate <=> D-Fructose 6-phosphate (R00772, EC 5.3.1.8). Catalysed by mannose-6-phosphate isomerase: CIT39_17350; mannose-1-phosphate guanylyltransferase / mannose-6-phosphate isomerase: CIT39_20865.
Step 2: D-Mannose 6-phosphate <=> D-Mannose 1-phosphate (R01818, EC 5.4.2.8). Catalysed by phosphomannomutase / phosphoglucomutase: CIT39_28750.
Step 3: D-Mannose 1-phosphate <=> GDP-mannose. GTP + D-Mannose 1-phosphate <=> Diphosphate + GDP-mannose (R00885, EC 2.7.7.13). Catalysed by mannose-1-phosphate guanylyltransferase / mannose-6-phosphate isomerase: CIT39_20865.
Step 4: GDP-mannose <=> GDP-4-dehydro-6-deoxy-D-mannose. GDP-mannose <=> GDP-4-dehydro-6-deoxy-D-mannose + H2O (R00888, EC 4.2.1.47). Catalysed by GDPmannose 4,6-dehydratase: gmd (CIT39_04815), gmd (CIT39_05180).
Step 5: GDP-4-dehydro-6-deoxy-D-mannose <=> GDP-4-amino-4,6-dideoxy-alpha-D-mannose. GDP-4-amino-4,6-dideoxy-alpha-D-mannose + 2-Oxoglutarate <=> GDP-4-dehydro-6-deoxy-D-mannose + L-Glutamate (R10460, EC 2.6.1.102). Catalysed by perosamine synthetase: CIT39_21190, CIT39_21325.

[Adenine ribonucleotide biosynthesis, IMP => ADP,ATP (module M00049, complete in this genome)]
Step 1: IMP <=> N6-(1,2-Dicarboxyethyl)-AMP. GTP + IMP + L-Aspartate <=> GDP + Orthophosphate + N6-(1,2-Dicarboxyethyl)-AMP (R01135, EC 6.3.4.4). Catalysed by adenylosuccinate synthase: CIT39_25550.
Step 2: N6-(1,2-Dicarboxyethyl)-AMP <=> AMP. N6-(1,2-Dicarboxyethyl)-AMP <=> Fumarate + AMP (R01083, EC 4.3.2.2). Catalysed by adenylosuccinate lyase: purB.
Step 3: AMP <=> ADP. ATP + AMP <=> 2 ADP (R00127, EC 2.7.4.3). Catalysed by adenylate kinase: CIT39_18240.
Step 4: ADP <=> ATP. ATP + NDP <=> ADP + Nucleoside triphosphate (R00331, EC 2.7.4.6). Catalysed by nucleoside-diphosphate kinase: ndk.

[Assimilatory sulfate reduction, sulfate => H2S (module M00176, complete in this genome)]
Step 1: Sulfate <=> Adenylyl sulfate. ATP + Sulfate <=> Diphosphate + Adenylyl sulfate (R00529, EC 2.7.7.4). Catalysed by bifunctional enzyme CysN/CysC: cysC (CIT39_26695); sulfate adenylyltransferase subunit 2: cysD (CIT39_26690).
Step 2: Adenylyl sulfate <=> 3'-Phosphoadenylyl sulfate. ATP + Adenylyl sulfate <=> ADP + 3'-Phosphoadenylyl sulfate (R00509, EC 2.7.1.25). Catalysed by bifunctional enzyme CysN/CysC: cysC.
Step 3: 3'-Phosphoadenylyl sulfate <=> Sulfite. Thioredoxin + 3'-Phosphoadenylyl sulfate <=> Thioredoxin disulfide + Sulfite + Adenosine 3',5'-bisphosphate (R02021, EC 1.8.4.8). Catalysed by phosphoadenosine phosphosulfate reductase: CIT39_26665.
Step 4: Sulfite <=> Hydrogen sulfide. Hydrogen sulfide + 3 NADP+ + 3 H2O <=> Sulfite + 3 NADPH + 3 H+ (R00858, EC 1.8.1.2). Catalysed by sulfite reductase (NADPH) flavoprotein alpha-component: CIT39_14760; sulfite reductase (NADPH) hemoprotein beta-component: CIT39_26675.

[Glycine cleavage system (module M00621, complete in this genome)]
Step 1: Glycine + Lipoylprotein <=> [Protein]-S8-aminomethyldihydrolipoyllysine + CO2 (R03425, EC 1.4.4.2). Catalysed by glycine cleavage system P protein (glycine dehydrogenase): gcvP (CIT39_20095).
Step 2: [Protein]-S8-aminomethyldihydrolipoyllysine + Tetrahydrofolate <=> Dihydrolipoylprotein + 5,10-Methylenetetrahydrofolate + Ammonia (R04125, EC 2.1.2.10). Catalysed by glycine cleavage system T protein (aminomethyltransferase): gcvT (CIT39_20085).
Step 3: Dihydrolipoylprotein <=> Lipoylprotein. Dihydrolipoylprotein + NAD+ <=> Lipoylprotein + NADH + H+ (R03815, EC 1.8.1.4). Catalysed by dihydrolipoyl dehydrogenase: lpdA.
Step 4: From the substrate of step 2: Glycine + Tetrahydrofolate <=> Ammonia + 5,10-Methylenetetrahydrofolate. Glycine + Tetrahydrofolate + NAD+ <=> 5,10-Methylenetetrahydrofolate + Ammonia + CO2 + NADH + H+ (R01221, EC 1.4.1.27). Catalysed by glycine cleavage system P protein (glycine dehydrogenase): gcvP; dihydrolipoyl dehydrogenase: lpdA; glycine cleavage system T protein (aminomethyltransferase): gcvT; glycine cleavage system H protein: gcvH (CIT39_20090).

[Assimilatory nitrate reduction, nitrate => ammonia (module M00531, complete in this genome)]
Step 1: Nitrate <=> Nitrite. Nitrite + Acceptor + H2O <=> Nitrate + Reduced acceptor (R00798, EC 1.7.99.-). Catalysed by assimilatory nitrate reductase catalytic subunit: CIT39_07705; nitrate reductase (cytochrome): napA (CIT39_25460); nitrate reductase (cytochrome), electron transfer subunit: CIT39_25465.
Step 2: Nitrite <=> Ammonia. Ammonia + 2 H2O + 6 Oxidized ferredoxin <=> Nitrite + 6 Reduced ferredoxin + 6 H+ (R00790, EC 1.7.7.1). Catalysed by ferredoxin-nitrite reductase: CIT39_14765. Alternatively: Ammonia + 3 NAD+ + 2 H2O <=> Nitrite + 3 NADH + 3 H+ (R00787, EC 1.7.1.4). Catalysed by nitrite reductase [NAD(P)H] large subunit: CIT39_07700. Alternatively: Ammonia + 3 NADP+ + 2 H2O <=> Nitrite + 3 NADPH + 3 H+ (R00789, EC 1.7.1.4). Catalysed by nitrite reductase [NAD(P)H] large subunit: CIT39_07700.

[Leucine biosynthesis, 2-oxoisovalerate => 2-oxoisocaproate (module M00432, complete in this genome)]
Step 1: 3-Methyl-2-oxobutanoic acid + Acetyl-CoA <=> alpha-Isopropylmalate. alpha-Isopropylmalate + CoA <=> Acetyl-CoA + 3-Methyl-2-oxobutanoic acid + H2O (R01213, EC 2.3.3.13). Catalysed by 2-isopropylmalate synthase: cimA (CIT39_10990), CIT39_23065.
Step 2: alpha-Isopropylmalate => (2R,3S)-3-Isopropylmalate. alpha-Isopropylmalate <=> 2-Isopropylmaleate + H2O (R03968, EC 4.2.1.33). Catalysed by 3-isopropylmalate/(R)-2-methylmalate dehydratase large subunit: leuC (CIT39_32045); 3-isopropylmalate/(R)-2-methylmalate dehydratase small subunit: leuD (CIT39_32015). Then: (2R,3S)-3-Isopropylmalate <=> 2-Isopropylmaleate + H2O (R04001, EC 4.2.1.33). Catalysed by 3-isopropylmalate/(R)-2-methylmalate dehydratase large subunit: leuC; 3-isopropylmalate/(R)-2-methylmalate dehydratase small subunit: leuD.
Step 3: (2R,3S)-3-Isopropylmalate <=> 4-Methyl-2-oxopentanoate. (2R,3S)-3-Isopropylmalate + NAD+ <=> (2S)-2-Isopropyl-3-oxosuccinate + NADH + H+ (R04426, EC 1.1.1.85). Catalysed by 3-isopropylmalate dehydrogenase: CIT39_07335, CIT39_07580, leuB (CIT39_31940). Then: 4-Methyl-2-oxopentanoate + CO2 <=> (2S)-2-Isopropyl-3-oxosuccinate (R01652). Non-enzymatic.

[Fatty acid biosynthesis, initiation (module M00082, complete in this genome)]
Step 1: Acetyl-CoA <=> Malonyl-CoA. ATP + Acetyl-CoA + HCO3- <=> ADP + Orthophosphate + Malonyl-CoA (R00742, EC 6.4.1.2). Catalysed by acetyl-CoA carboxylase, biotin carboxylase subunit: accC (CIT39_13230); acetyl-CoA carboxylase carboxyl transferase subunit alpha: CIT39_33245; acetyl-CoA carboxylase carboxyl transferase subunit beta: accD (CIT39_30745); acetyl-CoA carboxylase biotin carboxyl carrier protein: accB (CIT39_13235).
Step 2: Malonyl-CoA <=> Malonyl-[acyl-carrier protein]. Malonyl-CoA + Acyl-carrier protein <=> CoA + Malonyl-[acyl-carrier protein] (R01626, EC 2.3.1.39). Catalysed by [acyl-carrier-protein] S-malonyltransferase: CIT39_10690, fabD (CIT39_12260).
Step 3: From the substrate of step 1: Acetyl-CoA <=> Acetyl-[acyl-carrier protein]. Reaction R01624. No gene is listed for this step.
Step 4: Acetyl-[acyl-carrier protein] + Malonyl-[acyl-carrier protein] <=> Acetoacetyl-[acp]. Reaction R04355 (fabB, fabF, CIT39_11080, CIT39_11085), as in step 1 of module M00083.
  Alternative to steps 3-4: Acetyl-CoA + Malonyl-[acyl-carrier protein] <=> Acetoacetyl-[acp]. Acetyl-CoA + Malonyl-[acyl-carrier protein] <=> Acetoacetyl-[acp] + CoA + CO2 (R10707, EC 2.3.1.180). Catalysed by 3-oxoacyl-[acyl-carrier-protein] synthase III: CIT39_16665.

[Lipoic acid biosynthesis, plants and bacteria, octanoyl-ACP => dihydrolipoyl-E2/H (module M00881, complete in this genome)]
Step 1: Octanoyl-[acp] <=> [Lipoyl-carrier protein E2]-N6-octanoyl-L-lysine. Octanoyl-[acp] + Lipoyl-carrier protein E2 <=> [Lipoyl-carrier protein E2]-N6-octanoyl-L-lysine + Acyl-carrier protein (R12427, EC 2.3.1.181). Catalysed by lipoyl(octanoyl) transferase: lipB (CIT39_17620).
Step 2: [Lipoyl-carrier protein E2]-N6-octanoyl-L-lysine <=> Enzyme N6-(dihydrolipoyl)lysine. [Lipoyl-carrier protein E2]-N6-octanoyl-L-lysine + [Fe-S] cluster scaffold protein carrying a [4Fe-4S]2+ cluster + 2 S-Adenosyl-L-methionine + 2 Reduced [2Fe-2S] ferredoxin + 8 H+ <=> Enzyme N6-(dihydrolipoyl)lysine + [Fe-S] cluster scaffold protein + 2 Hydrogen sulfide + 4 Fe2+ + 2 L-Methionine + 2 5'-Deoxyadenosine + 2 Oxidized [2Fe-2S] ferredoxin (R12423, EC 2.8.1.8). Catalysed by lipoyl synthase: lipA (CIT39_14195).
Step 3: From the substrate of step 1: Octanoyl-[acp] <=> [Glycine cleavage system H]-N6-octanoyl-L-lysine. Octanoyl-[acp] + Glycine cleavage system H <=> [Glycine cleavage system H]-N6-octanoyl-L-lysine + Acyl-carrier protein (R12428, EC 2.3.1.181). Catalysed by lipoyl(octanoyl) transferase: lipB.
Step 4: [Glycine cleavage system H]-N6-octanoyl-L-lysine <=> Dihydrolipoylprotein. [Glycine cleavage system H]-N6-octanoyl-L-lysine + [Fe-S] cluster scaffold protein carrying a [4Fe-4S]2+ cluster + 2 S-Adenosyl-L-methionine + 2 Reduced [2Fe-2S] ferredoxin + 8 H+ <=> Dihydrolipoylprotein + [Fe-S] cluster scaffold protein + 2 Hydrogen sulfide + 4 Fe2+ + 2 L-Methionine + 2 5'-Deoxyadenosine + 2 Oxidized [2Fe-2S] ferredoxin (R12424, EC 2.8.1.8). Catalysed by lipoyl synthase: lipA.

[Guanine ribonucleotide degradation, GMP => Urate (module M00959, complete in this genome)]
Step 1: GMP <=> Guanosine. GMP + H2O <=> Guanosine + Orthophosphate (R01227, EC 3.1.3.5). Catalysed by 5'-nucleotidase: CIT39_07070; 5'/3'-nucleotidase: surE.
Step 2: Guanosine <=> Guanine. Guanosine + Orthophosphate <=> Guanine + alpha-D-Ribose 1-phosphate (R02147, EC 2.4.2.1). Catalysed by purine-nucleoside/S-methyl-5'-thioadenosine phosphorylase / adenosine deaminase: pgeF.
Step 3: Guanine <=> Xanthine. Guanine + H2O <=> Xanthine + Ammonia (R01676, EC 3.5.4.3). Catalysed by guanine deaminase: guaD (CIT39_11425).
Step 4: Xanthine <=> Urate. Reaction R02103 (CIT39_04050, CIT39_09510, CIT39_04045, CIT39_09515, CIT39_22600, CIT39_04040, CIT39_09520), as in step 7 of module M00958.

[Serine biosynthesis, glycerate-3P => serine (module M00020, complete in this genome)]
Step 1: 3-Phospho-D-glycerate <=> 3-Phosphonooxypyruvate. 3-Phospho-D-glycerate + NAD+ <=> 3-Phosphonooxypyruvate + NADH + H+ (R01513, EC 1.1.1.95). Catalysed by D-3-phosphoglycerate dehydrogenase / 2-oxoglutarate reductase: serA (CIT39_02850), CIT39_08170, CIT39_09490, CIT39_14700, CIT39_23585, CIT39_25600.
Step 2: 3-Phosphonooxypyruvate <=> O-Phospho-L-serine. O-Phospho-L-serine + 2-Oxoglutarate <=> 3-Phosphonooxypyruvate + L-Glutamate (R04173, EC 2.6.1.52). Catalysed by phosphoserine aminotransferase: CIT39_02845.
Step 3: O-Phospho-L-serine <=> L-Serine. O-Phospho-L-serine + H2O <=> L-Serine + Orthophosphate (R00582, EC 3.1.3.3). Catalysed by phosphoserine phosphatase: serB (CIT39_23345).

[Proline biosynthesis, glutamate => proline (module M00015, complete in this genome)]
Step 1: L-Glutamate <=> L-Glutamyl 5-phosphate. ATP + L-Glutamate <=> ADP + L-Glutamyl 5-phosphate (R00239, EC 2.7.2.11). Catalysed by glutamate 5-kinase: proB (CIT39_32335).
Step 2: L-Glutamyl 5-phosphate <=> L-Glutamate 5-semialdehyde. L-Glutamate 5-semialdehyde + Orthophosphate + NADP+ <=> L-Glutamyl 5-phosphate + NADPH + H+ (R03313, EC 1.2.1.41). Catalysed by glutamate-5-semialdehyde dehydrogenase: CIT39_32330.
Step 3: L-Glutamate 5-semialdehyde <=> (S)-1-Pyrroline-5-carboxylate. L-Glutamate 5-semialdehyde <=> (S)-1-Pyrroline-5-carboxylate + H2O (R03314). Non-enzymatic.
Step 4: (S)-1-Pyrroline-5-carboxylate <=> L-Proline. L-Proline + NADP+ <=> (S)-1-Pyrroline-5-carboxylate + NADPH + H+ (R01251, EC 1.5.1.2). Catalysed by pyrroline-5-carboxylate reductase: proC (CIT39_02555).

[Propanoyl-CoA metabolism, propanoyl-CoA => succinyl-CoA (module M00741, complete in this genome)]
Step 1: Propanoyl-CoA <=> (S)-Methylmalonyl-CoA. ATP + Propanoyl-CoA + HCO3- <=> ADP + Orthophosphate + (S)-Methylmalonyl-CoA (R01859, EC 6.4.1.3). Catalysed by propionyl-CoA carboxylase alpha subunit: CIT39_17660; propionyl-CoA carboxylase beta subunit: CIT39_18130.
Step 2: (S)-Methylmalonyl-CoA <=> (R)-Methylmalonyl-CoA. (R)-Methylmalonyl-CoA <=> (S)-Methylmalonyl-CoA (R02765, EC 5.1.99.1). Catalysed by methylmalonyl-CoA/ethylmalonyl-CoA epimerase: mce (CIT39_16195).
Step 3: (R)-Methylmalonyl-CoA <=> Succinyl-CoA (R00833, EC 5.4.99.2). Catalysed by methylmalonyl-CoA mutase: scpA (CIT39_08890).

[UDP-Glc biosynthesis, Glc => UDP-Glc (module M00549, complete in this genome)]
Step 1: alpha-D-Glucose <=> alpha-D-Glucose 6-phosphate. Reaction R01786 (glk), as in step 1 of module M00001.
Step 2: alpha-D-Glucose 6-phosphate <=> D-Glucose 1-phosphate. D-Glucose 1-phosphate <=> alpha-D-Glucose 6-phosphate (R00959, EC 5.4.2.2). Catalysed by phosphoglucomutase: pgm (CIT39_05215); phosphomannomutase / phosphoglucomutase: CIT39_28750.
Step 3: D-Glucose 1-phosphate <=> UDP-glucose. UTP + D-Glucose 1-phosphate <=> Diphosphate + UDP-glucose (R00289, EC 2.7.7.9). Catalysed by UTP--glucose-1-phosphate uridylyltransferase: CIT39_26570.

[Pyruvate oxidation, pyruvate => acetyl-CoA (module M00307, complete in this genome)]
Step 1: Pyruvate + Thiamin diphosphate => 2-(alpha-Hydroxyethyl)thiamine diphosphate. Pyruvate + Thiamin diphosphate <=> 2-(alpha-Hydroxyethyl)thiamine diphosphate + CO2 (R00014, EC 1.2.4.1, 2.2.1.6). Catalysed by pyruvate dehydrogenase E1 component subunit alpha: pdhA (CIT39_15735); pyruvate dehydrogenase E1 component subunit beta: CIT39_15730; pyruvate dehydrogenase E1 component: CIT39_07735; acetolactate synthase I/II/III large subunit: CIT39_03805, CIT39_08425, CIT39_11980, CIT39_23335, CIT39_24935; acetolactate synthase I/III small subunit: ilvN.
Step 2: 2-(alpha-Hydroxyethyl)thiamine diphosphate + Enzyme N6-(lipoyl)lysine <=> [Dihydrolipoyllysine-residue acetyltransferase] S-acetyldihydrolipoyllysine + Thiamin diphosphate (R03270, EC 1.2.4.1). Catalysed by pyruvate dehydrogenase E1 component subunit alpha: pdhA; pyruvate dehydrogenase E1 component subunit beta: CIT39_15730; pyruvate dehydrogenase E1 component: CIT39_07735.
Step 3: [Dihydrolipoyllysine-residue acetyltransferase] S-acetyldihydrolipoyllysine => Acetyl-CoA + Enzyme N6-(dihydrolipoyl)lysine. Acetyl-CoA + Enzyme N6-(dihydrolipoyl)lysine <=> CoA + [Dihydrolipoyllysine-residue acetyltransferase] S-acetyldihydrolipoyllysine (R02569, EC 2.3.1.12). Catalysed by pyruvate dehydrogenase E2 component (dihydrolipoyllysine-residue acetyltransferase): CIT39_15715.
  Alternative to steps 1-3: Pyruvate <=> Acetyl-CoA. Pyruvate + CoA + NAD+ <=> Acetyl-CoA + CO2 + NADH + H+ (R00209, EC 1.2.1.104). Catalysed by pyruvate dehydrogenase E1 component subunit alpha: pdhA; pyruvate dehydrogenase E1 component subunit beta: CIT39_15730; pyruvate dehydrogenase E1 component: CIT39_07735; dihydrolipoyl dehydrogenase: lpdA; pyruvate dehydrogenase E2 component (dihydrolipoyllysine-residue acetyltransferase): CIT39_15715. Alternatively: 2 Reduced ferredoxin + Acetyl-CoA + CO2 + 2 H+ <=> 2 Oxidized ferredoxin + Pyruvate + CoA (R01196, EC 1.2.7.11). Catalysed by 2-oxoglutarate/2-oxoacid ferredoxin oxidoreductase subunit alpha: CIT39_24545; 2-oxoglutarate/2-oxoacid ferredoxin oxidoreductase subunit beta: CIT39_24550.
Step 4: Enzyme N6-(dihydrolipoyl)lysine <=> Enzyme N6-(lipoyl)lysine. Reaction R07618 (lpdA), as in step 6 of module M00009.

[Phosphatidylcholine (PC) biosynthesis, PE => PC (module M00091, complete in this genome)]
Step 1: Phosphatidylethanolamine <=> Phosphatidyl-N-methylethanolamine. S-Adenosyl-L-methionine + Phosphatidylethanolamine <=> S-Adenosyl-L-homocysteine + Phosphatidyl-N-methylethanolamine (R02056, EC 2.1.1.17). Catalysed by phosphatidylethanolamine/phosphatidyl-N-methylethanolamine N-methyltransferase: CIT39_15810, CIT39_24010, CIT39_25320, CIT39_31070.
Step 2: Phosphatidyl-N-methylethanolamine <=> Phosphatidyl-N-dimethylethanolamine. S-Adenosyl-L-methionine + Phosphatidyl-N-methylethanolamine <=> S-Adenosyl-L-homocysteine + Phosphatidyl-N-dimethylethanolamine (R03424, EC 2.1.1.71). Catalysed by phosphatidylethanolamine/phosphatidyl-N-methylethanolamine N-methyltransferase: CIT39_15810, CIT39_24010, CIT39_25320, CIT39_31070.
Step 3: Phosphatidyl-N-dimethylethanolamine <=> Phosphatidylcholine. S-Adenosyl-L-methionine + Phosphatidyl-N-dimethylethanolamine <=> S-Adenosyl-L-homocysteine + Phosphatidylcholine (R01320, EC 2.1.1.71). Catalysed by phosphatidylethanolamine/phosphatidyl-N-methylethanolamine N-methyltransferase: CIT39_15810, CIT39_24010, CIT39_25320, CIT39_31070.

[Phosphatidylethanolamine (PE) biosynthesis, PA => PS => PE (module M00093, complete in this genome)]
Step 1: Phosphatidate <=> CDP-diacylglycerol. CTP + Phosphatidate <=> Diphosphate + CDP-diacylglycerol (R01799, EC 2.7.7.41). Catalysed by phosphatidate cytidylyltransferase: CIT39_16010.
Step 2: CDP-diacylglycerol <=> Phosphatidylserine. CDP-diacylglycerol + L-Serine <=> CMP + Phosphatidylserine (R01800, EC 2.7.8.8). Catalysed by CDP-diacylglycerol---serine O-phosphatidyltransferase: pssA (CIT39_11015).
Step 3: Phosphatidylserine <=> Phosphatidylethanolamine. Phosphatidylserine <=> Phosphatidylethanolamine + CO2 (R02055, EC 4.1.1.65). Catalysed by phosphatidylserine decarboxylase: CIT39_11010, asd (CIT39_23995).

[Arginine biosynthesis, ornithine => arginine (module M00844, complete in this genome)]
Step 1: Carbamoyl phosphate + L-Ornithine <=> L-Citrulline. Carbamoyl phosphate + L-Ornithine <=> Orthophosphate + L-Citrulline (R01398, EC 2.1.3.3). Catalysed by ornithine carbamoyltransferase: argF (CIT39_29050).
Step 2: L-Citrulline + L-Aspartate <=> N-(L-Arginino)succinate. ATP + L-Citrulline + L-Aspartate <=> AMP + Diphosphate + N-(L-Arginino)succinate (R01954, EC 6.3.4.5). Catalysed by argininosuccinate synthase: argG (CIT39_31830).
Step 3: N-(L-Arginino)succinate <=> L-Arginine + Fumarate. N-(L-Arginino)succinate <=> Fumarate + L-Arginine (R01086, EC 4.3.2.1). Catalysed by argininosuccinate lyase: argH (CIT39_01175).

[Cysteine biosynthesis, serine => cysteine (module M00021, complete in this genome)]
Step 1: L-Serine <=> O-Acetyl-L-serine. L-Serine + Acetyl-CoA <=> O-Acetyl-L-serine + CoA (R00586, EC 2.3.1.30). Catalysed by serine O-acetyltransferase: CIT39_05030, cysE (CIT39_19250), CIT39_26065.
Step 2: O-Acetyl-L-serine + Hydrogen sulfide <=> L-Cysteine. O-Acetyl-L-serine + Hydrogen sulfide <=> L-Cysteine + Acetate (R00897, EC 2.5.1.47). Catalysed by cysteine synthase: CIT39_14070, cysK (CIT39_15205), CIT39_32990.

[Polyamine biosynthesis, arginine => ornithine => putrescine (module M00134, complete in this genome)]
Step 1: L-Arginine <=> L-Ornithine. L-Arginine + H2O <=> L-Ornithine + Urea (R00551, EC 3.5.3.1). Catalysed by arginase: rocF (CIT39_21795).
Step 2: L-Ornithine <=> Putrescine. L-Ornithine <=> Putrescine + CO2 (R00670, EC 4.1.1.17). Catalysed by ornithine decarboxylase: CIT39_01590, CIT39_09505.

[Glutathione biosynthesis, glutamate => glutathione (module M00118, complete in this genome)]
Step 1: L-Glutamate <=> gamma-L-Glutamyl-L-cysteine. ATP + L-Glutamate + L-Cysteine <=> ADP + Orthophosphate + gamma-L-Glutamyl-L-cysteine (R00894, EC 6.3.2.2). Catalysed by glutamate---cysteine ligase: CIT39_00675; glutamate---cysteine ligase / carboxylate-amine ligase: CIT39_10855.
Step 2: gamma-L-Glutamyl-L-cysteine <=> Glutathione. ATP + gamma-L-Glutamyl-L-cysteine + Glycine <=> ADP + Orthophosphate + Glutathione (R00497, EC 6.3.2.3). Catalysed by glutathione synthase: gshB (CIT39_31145).

[CAM (Crassulacean acid metabolism), light (module M00169, complete in this genome)]
Step 1: (S)-Malate <=> Pyruvate + CO2. (S)-Malate + NADP+ <=> Pyruvate + CO2 + NADPH + H+ (R00216, EC 1.1.1.40). Catalysed by malate dehydrogenase (oxaloacetate-decarboxylating)(NADP+): CIT39_12600, CIT39_23190.
Step 2: Pyruvate <=> Phosphoenolpyruvate. ATP + Pyruvate + Orthophosphate <=> AMP + Phosphoenolpyruvate + Diphosphate (R00206, EC 2.7.9.1). Catalysed by pyruvate, orthophosphate dikinase: CIT39_05845, ppdK (CIT39_05975).

[Proline degradation, proline => glutamate (module M00970, complete in this genome)]
Step 1: L-Proline <=> (S)-1-Pyrroline-5-carboxylate. L-Proline + Quinone <=> (S)-1-Pyrroline-5-carboxylate + Hydroquinone (R01253, EC 1.5.5.2). Catalysed by RHH-type transcriptional regulator, proline utilization regulon repressor / proline dehydrogenase / delta 1-pyrroline-5-carboxylate dehydrogenase: putA (CIT39_03650).
Step 2: (S)-1-Pyrroline-5-carboxylate <=> L-Glutamate 5-semialdehyde. L-Glutamate 5-semialdehyde <=> (S)-1-Pyrroline-5-carboxylate + H2O (R03314). Non-enzymatic.
Step 3: L-Glutamate 5-semialdehyde <=> L-Glutamate. L-Glutamate 5-semialdehyde + NADP+ + H2O <=> L-Glutamate + NADPH + H+ (R13148, EC 1.2.1.88). Catalysed by RHH-type transcriptional regulator, proline utilization regulon repressor / proline dehydrogenase / delta 1-pyrroline-5-carboxylate dehydrogenase: putA.

[UDP-GlcA/GalA biosynthesis, UDP-Glc => UDP-GlcA => UDP-GalA (module M00999, complete in this genome)]
Step 1: UDP-glucose <=> UDP-glucuronate. UDP-glucose + H2O + 2 NAD+ <=> UDP-glucuronate + 2 NADH + 2 H+ (R00286, EC 1.1.1.22). Catalysed by UDPglucose 6-dehydrogenase: CIT39_04825, CIT39_28765.
Step 2: UDP-glucuronate <=> UDP-D-galacturonate (R01385, EC 5.1.3.6). Catalysed by UDP-glucuronate 4-epimerase: CIT39_04810, CIT39_20870.

[Reductive pentose phosphate cycle (Calvin cycle) (module M00165, partly present)]
Step 1: CO2 + D-Ribulose 1,5-bisphosphate <=> 3-Phospho-D-glycerate. D-Ribulose 1,5-bisphosphate + CO2 + H2O <=> 2 3-Phospho-D-glycerate (R00024, EC 4.1.1.39). Catalysed by ribulose-bisphosphate carboxylase large chain: CIT39_06675; ribulose-bisphosphate carboxylase small chain: CIT39_06680.
Step 2: 3-Phospho-D-glycerate <=> 3-Phospho-D-glyceroyl phosphate. Reaction R01512 (CIT39_26445), as in step 7 of module M00001.
Step 3: 3-Phospho-D-glyceroyl phosphate <=> D-Glyceraldehyde 3-phosphate. Reaction R01061 (gap), as in step 6 of module M00001.
Step 4: D-Glyceraldehyde 3-phosphate <=> Glycerone phosphate. Reaction R01015 (tpiA), as in step 5 of module M00001.
Step 5: D-Glyceraldehyde 3-phosphate + Glycerone phosphate <=> D-Fructose 1,6-bisphosphate. Reaction R01068 (CIT39_26455, fba), as in step 4 of module M00001.
Step 6: D-Fructose 1,6-bisphosphate <=> D-Fructose 6-phosphate. Reaction R00762 (CIT39_06655, glpX), as in step 8 of module M00003.
Step 7: D-Fructose 6-phosphate + D-Glyceraldehyde 3-phosphate <=> D-Erythrose 4-phosphate + D-Xylulose 5-phosphate. Reaction R01067 (CIT39_18475, CIT39_18480, CIT39_21270, CIT39_21275, tkt), as in step 8 of module M00004.
Step 8: D-Erythrose 4-phosphate + Glycerone phosphate <=> Sedoheptulose 1,7-bisphosphate. Sedoheptulose 1,7-bisphosphate <=> Glycerone phosphate + D-Erythrose 4-phosphate (R01829, EC 4.1.2.13). Catalysed by fructose-bisphosphate aldolase, class I: CIT39_26455; fructose-bisphosphate aldolase, class II: fba.
Step 9: From the product of step 7: D-Erythrose 4-phosphate + D-Fructose 6-phosphate <=> Sedoheptulose 7-phosphate + D-Glyceraldehyde 3-phosphate. Reaction R08575 (CIT39_24615), as in step 7 of module M00004.
Step 10: From the product of step 8: Sedoheptulose 1,7-bisphosphate <=> Sedoheptulose 7-phosphate. Sedoheptulose 1,7-bisphosphate + H2O <=> Sedoheptulose 7-phosphate + Orthophosphate (R01845, EC 3.1.3.11, 3.1.3.37). Catalysed by fructose-1,6-bisphosphatase II / sedoheptulose-1,7-bisphosphatase: glpX.
Step 11: Sedoheptulose 7-phosphate + D-Glyceraldehyde 3-phosphate <=> D-Ribose 5-phosphate + D-Xylulose 5-phosphate. Reaction R01641 (CIT39_18475, CIT39_18480, CIT39_21270, CIT39_21275, tkt), as in step 6 of module M00004.
Step 12: D-Ribose 5-phosphate <=> D-Ribulose 5-phosphate. Reaction R01056 (rpiA), as in step 5 of module M00004.
Step 13: From the product of step 11: D-Xylulose 5-phosphate <=> D-Ribulose 5-phosphate. Reaction R01529 (rpe), as in step 4 of module M00004.
Step 14: D-Ribulose 5-phosphate <=> D-Ribulose 1,5-bisphosphate. Reaction R01523. No gene is listed for this step.

[Reductive citrate cycle (Arnon-Buchanan cycle) (module M00173, partly present)]
Step 1: Acetyl-CoA <=> Pyruvate. Reaction R01196 (CIT39_24545, CIT39_24550), as in the alternative to steps 1-3 of module M00307.
Step 2: Pyruvate <=> Phosphoenolpyruvate. ATP + Pyruvate + H2O <=> AMP + Phosphoenolpyruvate + Orthophosphate (R00199, EC 2.7.9.2). Catalysed by pyruvate, water dikinase: ppsA (CIT39_22955). Alternatively: Reaction R00206 (CIT39_05845, ppdK), as in step 2 of module M00169.
Step 3: Phosphoenolpyruvate <=> Oxaloacetate. Orthophosphate + Oxaloacetate <=> H2O + Phosphoenolpyruvate + CO2 (R00345, EC 4.1.1.31). Catalysed by phosphoenolpyruvate carboxylase: ppc (CIT39_08375).
Step 4: Oxaloacetate <=> (S)-Malate. Reaction R00342 (mdh), as in step 10 of module M00009.
Step 5: (S)-Malate <=> Fumarate. Reaction R01082 (CIT39_20325, fumC), as in step 9 of module M00009.
Step 6: Fumarate <=> Succinate. Reaction R02164 (sdhA, CIT39_31880, sdhC, sdhD), as in step 8 of module M00009.
Step 7: Succinate <=> Succinyl-CoA. Reaction R00405 (sucD, sucC), as in step 7 of module M00009.
Step 8: Succinyl-CoA <=> 2-Oxoglutarate. Reaction R01197 (CIT39_24545, CIT39_24550), as in the alternative to steps 4-5 of module M00009.
Step 9: 2-Oxoglutarate <=> Isocitrate. Reaction R00267 (CIT39_20060), as in step 3 of module M00009.
Step 10: Isocitrate <=> cis-Aconitate. Reaction R01900 (acnA), as in step 2 of module M00009.
Step 11: cis-Aconitate <=> Citrate. Reaction R01325 (acnA), as in step 2 of module M00009.
Step 12: Citrate <=> (3S)-Citryl-CoA. Reaction R01322. No gene is listed for this step.
Step 13: (3S)-Citryl-CoA <=> Oxaloacetate + Acetyl-CoA. Reaction R00354. No gene is listed for this step.

[Cobalamin biosynthesis, anaerobic, uroporphyrinogen III => sirohydrochlorin => cobyrinate a,c-diamide (module M00924, partly present)]
Step 1: Uroporphyrinogen III <=> Precorrin 2. Reaction R03194 (cysG, cobA), as in step 1 of module M00925.
Step 2: Precorrin 2 <=> Sirohydrochlorin. Precorrin 2 + NAD+ <=> Sirohydrochlorin + NADH + H+ (R03947, EC 1.3.1.76). Catalysed by uroporphyrin-III C-methyltransferase / precorrin-2 dehydrogenase / sirohydrochlorin ferrochelatase: cysG.
Step 3: Sirohydrochlorin <=> Cobalt-sirohydrochlorin. Reaction R05807. No gene is listed for this step.
Step 4: Cobalt-sirohydrochlorin <=> Cobalt-factor III. Cobalt-sirohydrochlorin + S-Adenosyl-L-methionine <=> Cobalt-factor III + S-Adenosyl-L-homocysteine (R05808, EC 2.1.1.151). Catalysed by precorrin-2/cobalt-factor-2 C20-methyltransferase: CIT39_09795.
Step 5: Cobalt-factor III <=> Cobalt-precorrin 4. S-Adenosyl-L-methionine + Cobalt-factor III + Reduced acceptor <=> S-Adenosyl-L-homocysteine + Cobalt-precorrin 4 + Acceptor (R11580, EC 2.1.1.272). Catalysed by precorrin-3B C17-methyltransferase / cobalt-factor III methyltransferase: cobJ.
